A KEGG organism pathway
Organism: Streptomyces niveus (Prokaryotes > Bacteria > Actinomycetota > Streptomyces) (part 2 of 3)
Genes are placed on KEGG's reference pathway by orthology. The organism may not use every step.

Reaction sequence 18:
5. Maltodextrin <=> 1-alpha-D-[(1->4)-alpha-D-Glucosyl](n-1)-alpha-D-glucopyranoside (R01824, EC 5.4.99.15). Catalysed by (1->4)-alpha-D-glucan 1-alpha-D-glucosylmutase: BBN63_06445.
6. 1-alpha-D-[(1->4)-alpha-D-Glucosyl](n-1)-alpha-D-glucopyranoside <=> alpha,alpha-Trehalose. 1-alpha-D-[(1->4)-alpha-D-Glucosyl](n-1)-alpha-D-glucopyranoside + H2O <=> alpha,alpha-Trehalose + Maltodextrin (R11256, EC 3.2.1.141). Catalysed by maltooligosyltrehalose trehalohydrolase: BBN63_06460.

Reaction sequence 19 (genes listed for only part of it):
1. Acetyl-CoA + Oxaloacetate <=> Citrate. Citrate + CoA <=> Acetyl-CoA + H2O + Oxaloacetate (R00351, EC 2.3.3.1). Catalysed by citrate synthase: BBN63_19445, BBN63_23020.
2. Citrate <=> cis-Aconitate. Citrate <=> cis-Aconitate + H2O (R01325, EC 4.2.1.3). Catalysed by aconitate hydratase A / 2-methylisocitrate dehydratase: BBN63_06715.
3. cis-Aconitate <=> Isocitrate. Isocitrate <=> cis-Aconitate + H2O (R01900, EC 4.2.1.3). Catalysed by aconitate hydratase A / 2-methylisocitrate dehydratase: BBN63_06715.
4. Isocitrate <=> Glyoxylate. Reaction R00479. No gene is listed for this step.
5. Acetyl-CoA + Glyoxylate => (S)-Malate. Reaction R00472 or R00473 then R10612. No gene is listed for this step.
6. (S)-Malate <=> Oxaloacetate. (S)-Malate + NAD+ <=> Oxaloacetate + NADH + H+ (R00342, EC 1.1.1.37). Catalysed by malate dehydrogenase: BBN63_12330.

Reaction sequence 20:
1. Chorismate <=> Prephenate (R01715, EC 5.4.99.5). Catalysed by chorismate mutase: BBN63_26545; chorismate mutase: BBN63_12505; chorismate mutase: BBN63_27730.
2. Prephenate <=> Phenylpyruvate. Prephenate <=> Phenylpyruvate + H2O + CO2 (R01373, EC 4.2.1.51). Catalysed by prephenate dehydratase: BBN63_17125.
3. Phenylpyruvate <=> L-Phenylalanine. L-Phenylalanine + 2-Oxoglutarate <=> Phenylpyruvate + L-Glutamate (R00694, EC 2.6.1.1, 2.6.1.9). Catalysed by aspartate aminotransferase: BBN63_00195, BBN63_13135; histidinol-phosphate aminotransferase: BBN63_17025, BBN63_26325, BBN63_27185.

Reaction sequence 21 (genes listed for only part of it):
1. dTDP-4-oxo-6-deoxy-D-glucose <=> dTDP-3,4-dioxo-2,6-dideoxy-D-glucose. dTDP-4-oxo-6-deoxy-D-glucose <=> dTDP-3,4-dioxo-2,6-dideoxy-D-glucose + H2O (R05518, EC 4.2.1.159). Catalysed by dTDP-4-dehydro-6-deoxy-alpha-D-glucopyranose 2,3-dehydratase: BBN63_25020.
2. dTDP-3,4-dioxo-2,6-dideoxy-D-glucose <=> dTDP-4-oxo-2,6-dideoxy-D-glucose. dTDP-3,4-dioxo-2,6-dideoxy-D-glucose + NADPH + H+ <=> dTDP-4-oxo-2,6-dideoxy-D-glucose + NADP+ (R05526, EC 1.1.1.384). Catalysed by dTDP-3,4-didehydro-2,6-dideoxy-alpha-D-glucose 3-reductase: BBN63_25025.
3. dTDP-4-oxo-2,6-dideoxy-D-glucose <=> dTDP-4-oxo-2,3,6-trideoxy-D-glucose. dTDP-4-oxo-2,6-dideoxy-D-glucose + Reduced ferredoxin + H+ <=> dTDP-4-oxo-2,3,6-trideoxy-D-glucose + H2O + Oxidized ferredoxin (R08930, EC 4.2.1.164). Catalysed by dTDP-4-dehydro-2,6-dideoxy-D-glucose 3-dehydratase: BBN63_25010.
4. dTDP-4-oxo-2,3,6-trideoxy-D-glucose <=> dTDP-4-amino-2,3,4,6-tetradeoxy-D-glucose. Reaction R08931. No gene is listed for this step.
5. dTDP-4-amino-2,3,4,6-tetradeoxy-D-glucose <=> dTDP-D-forosamine. Reaction R08932. No gene is listed for this step.

Reaction sequence 22 (genes listed for only part of it):
1. L-Glutamate + L-Cysteine => gamma-L-Glutamyl-L-cysteine. ATP + L-Glutamate + L-Cysteine <=> ADP + Orthophosphate + gamma-L-Glutamyl-L-cysteine (R00894, EC 6.3.2.2). Catalysed by glutamate---cysteine ligase: BBN63_03430.
2. New starting compound: L-Histidine => Hercynine. L-Histidine + 3 S-Adenosyl-L-methionine + H+ <=> Hercynine + 3 S-Adenosyl-L-homocysteine (R01169, EC 2.1.1.44). Catalysed by L-histidine Nalpha-methyltransferase: BBN63_03445.
3. gamma-L-Glutamyl-L-cysteine + Hercynine => gamma-L-Glutamyl-S-(hercyn-2-yl)-L-cysteine S-oxide. Hercynine + gamma-L-Glutamyl-L-cysteine + Oxygen <=> gamma-L-Glutamyl-S-(hercyn-2-yl)-L-cysteine S-oxide + H2O (R11013, EC 1.14.99.50). Catalysed by gamma-glutamyl hercynylcysteine S-oxide synthase: BBN63_03435.
4. gamma-L-Glutamyl-S-(hercyn-2-yl)-L-cysteine S-oxide => S-(Hercyn-2-yl)-L-cysteine S-oxide. gamma-L-Glutamyl-S-(hercyn-2-yl)-L-cysteine S-oxide + H2O <=> S-(Hercyn-2-yl)-L-cysteine S-oxide + L-Glutamate (R11021, EC 3.5.1.118). Catalysed by gamma-glutamyl hercynylcysteine S-oxide hydrolase: BBN63_03440.
5. S-(Hercyn-2-yl)-L-cysteine S-oxide => Ergothioneine. Reaction R11023. No gene is listed for this step.

Reaction sequence 23 (genes listed for only part of it):
1. D-Glucose 1-phosphate <=> dTDP-glucose. dTTP + D-Glucose 1-phosphate <=> Diphosphate + dTDP-glucose (R02328, EC 2.7.7.24). Catalysed by glucose-1-phosphate thymidylyltransferase: BBN63_24995.
2. dTDP-glucose <=> dTDP-4-oxo-6-deoxy-D-glucose. dTDP-glucose <=> dTDP-4-oxo-6-deoxy-D-glucose + H2O (R06513, EC 4.2.1.46). Catalysed by dTDP-glucose 4,6-dehydratase: BBN63_25000.
3. dTDP-4-oxo-6-deoxy-D-glucose <=> dTDP-4-dehydro-beta-L-rhamnose. Reaction R06514. No gene is listed for this step.
4. dTDP-4-dehydro-beta-L-rhamnose <=> dTDP-L-rhamnose. Reaction R02777. No gene is listed for this step.

Reaction sequence 24 (genes listed for only part of it):
1. Lycopene <=> gamma-Carotene (R05341, EC 5.5.1.19). Catalysed by lycopene beta-cyclase: BBN63_01745.
2. gamma-Carotene <=> beta-Carotene (R03824, EC 5.5.1.19). Catalysed by lycopene beta-cyclase: BBN63_01745.
3. beta-Carotene <=> beta-Cryptoxanthin. Reaction R07558. No gene is listed for this step.
4. beta-Cryptoxanthin <=> Zeaxanthin. Reaction R07559. No gene is listed for this step.

Further reactions:
* 3-Oxo-OPC8-CoA <=> OPC6-CoA. OPC6-CoA + Acetyl-CoA <=> CoA + 3-Oxo-OPC8-CoA (R07891, EC 2.3.1.16). Catalysed by acetyl-CoA acyltransferase: BBN63_06640.
* 3-Oxo-OPC6-CoA <=> OPC4-CoA. OPC4-CoA + Acetyl-CoA <=> CoA + 3-Oxo-OPC6-CoA (R07895, EC 2.3.1.16). Catalysed by acetyl-CoA acyltransferase: BBN63_06640.
* 3-Oxo-OPC4-CoA <=> (+)-7-Isojasmonic acid CoA. (+)-7-Isojasmonic acid CoA + Acetyl-CoA <=> CoA + 3-Oxo-OPC4-CoA (R07899, EC 2.3.1.16). Catalysed by acetyl-CoA acyltransferase: BBN63_06640.
* Acetyl-CoA <=> Acetoacetyl-CoA. 2 Acetyl-CoA <=> CoA + Acetoacetyl-CoA (R00238, EC 2.3.1.16, 2.3.1.9). Catalysed by acetyl-CoA C-acetyltransferase: BBN63_04610, BBN63_09855, BBN63_21230; acetyl-CoA acyltransferase: BBN63_06640.
* trans-Anhydromevalonate 5-phosphate <=> Isopentenyl phosphate. trans-Anhydromevalonate 5-phosphate <=> Isopentenyl phosphate + CO2 (R12895, EC 4.1.1.126). Catalysed by flavin prenyltransferase: BBN63_13520.
* Demethylmenaquinol <=> Menaquinol. Demethylmenaquinol + S-Adenosyl-L-methionine <=> Menaquinol + S-Adenosyl-L-homocysteine (R09736, EC 2.1.1.163). Catalysed by demethylmenaquinone methyltransferase / 2-methoxy-6-polyprenyl-1,4-benzoquinol methylase: BBN63_13450.
* 4-Hydroxybenzoate + all-trans-Polyprenyl diphosphate <=> 4-Hydroxy-3-polyprenylbenzoate. all-trans-Polyprenyl diphosphate + 4-Hydroxybenzoate <=> 4-Hydroxy-3-polyprenylbenzoate + Diphosphate (R05000, EC 2.5.1.39). Catalysed by 4-hydroxybenzoate polyprenyltransferase: BBN63_00900, ubiA (BBN63_13530).
* 4-Hydroxy-3-polyprenylbenzoate <=> 2-Polyprenylphenol. 2-Polyprenylphenol + CO2 <=> 4-Hydroxy-3-polyprenylbenzoate (R04985, EC 4.1.1.98). Catalysed by 4-hydroxy-3-polyprenylbenzoate decarboxylase: BBN63_13535; flavin prenyltransferase: BBN63_13520.
* 2-Methoxy-6-all-trans-polyprenyl-1,4-benzoquinol <=> 5-Methoxy-2-methyl-3-(all-trans-polyprenyl)benzene-1,4-diol. S-Adenosyl-L-methionine + 2-Methoxy-6-all-trans-polyprenyl-1,4-benzoquinol <=> S-Adenosyl-L-homocysteine + 5-Methoxy-2-methyl-3-(all-trans-polyprenyl)benzene-1,4-diol (R09737, EC 2.1.1.201). Catalysed by demethylmenaquinone methyltransferase / 2-methoxy-6-polyprenyl-1,4-benzoquinol methylase: BBN63_13450.
* D-Fructose 6-phosphate <=> D-Mannose 6-phosphate. D-Mannose 6-phosphate <=> D-Fructose 6-phosphate (R00772, EC 5.3.1.8). Catalysed by mannose-6-phosphate isomerase: BBN63_21660.
* D-Mannose 6-phosphate <=> D-Mannose 1-phosphate (R01818, EC 5.4.2.8). Catalysed by phosphomannomutase: BBN63_11895, BBN63_21645; mannose-1-phosphate guanylyltransferase / phosphomannomutase: BBN63_29810.
* D-Mannose 1-phosphate <=> GDP-mannose. GTP + D-Mannose 1-phosphate <=> Diphosphate + GDP-mannose (R00885, EC 2.7.7.13). Catalysed by mannose-1-phosphate guanylyltransferase: BBN63_21590; mannose-1-phosphate guanylyltransferase / phosphomannomutase: BBN63_29810.
* L-Galactose <=> L-Galactono-1,4-lactone. L-Galactose + NAD+ <=> L-Galactono-1,4-lactone + NADH + H+ (R07675, EC 1.1.1.122). Catalysed by D-threo-aldose 1-dehydrogenase: BBN63_01000, BBN63_03605.
* Anthranilate <=> Anthraniloyl-CoA. ATP + Anthranilate + CoA <=> AMP + Diphosphate + Anthraniloyl-CoA (R00982, EC 6.2.1.32). Catalysed by 2-aminobenzoate-CoA ligase: BBN63_06915.
* Anthraniloyl-CoA <=> 2-Methylquinolin-4-ol. Anthraniloyl-CoA + 2 Malonyl-CoA <=> 2-Methylquinolin-4-ol + 3 CO2 + 3 CoA (R12049, EC 2.3.1.-). Catalysed by acyl carrier protein: BBN63_01105, BBN63_01185, BBN63_01875, BBN63_24420.
* Indoleglycerol phosphate <=> Indole. Indoleglycerol phosphate <=> Indole + D-Glyceraldehyde 3-phosphate (R02340, EC 4.2.1.20). Catalysed by tryptophan synthase alpha chain: BBN63_26425; tryptophan synthase beta chain: BBN63_26420.
* L-Methionine <=> S-Adenosyl-L-methionine. Orthophosphate + Diphosphate + S-Adenosyl-L-methionine <=> ATP + L-Methionine + H2O (R00177, EC 2.5.1.6). Catalysed by S-adenosylmethionine synthetase: BBN63_29360.
* L-4-Hydroxyphenylglycine + L-Arginine + L-Serine <=> Nocardicin G. 5 ATP + 3 L-4-Hydroxyphenylglycine + L-Arginine + L-Serine + H2O <=> 5 AMP + 5 Diphosphate + Nocardicin G + L-4-Hydroxyphenylglycyl-L-arginine (R10880). Catalysed by MbtH protein: BBN63_01145, BBN63_01265, BBN63_02710, BBN63_30095.
* O-Phospho-L-serine <=> N-[(2S)-2-Amino-2-carboxyethyl]-L-glutamate. O-Phospho-L-serine + L-Glutamate <=> N-[(2S)-2-Amino-2-carboxyethyl]-L-glutamate + Orthophosphate (R11705, EC 2.5.1.140). Catalysed by N-(2-amino-2-carboxyethyl)-L-glutamate synthase: BBN63_28665.
* 2-[(L-Alanin-3-ylcarbamoyl)methyl]-2-hydroxybutanedioate <=> 2-[(2-Aminoethylcarbamoyl)methyl]-2-hydroxybutanedioate. 2-[(L-Alanin-3-ylcarbamoyl)methyl]-2-hydroxybutanedioate <=> 2-[(2-Aminoethylcarbamoyl)methyl]-2-hydroxybutanedioate + CO2 (R12309, EC 4.1.1.117). Catalysed by 2-[(L-alanin-3-ylcarbamoyl)methyl]-2-hydroxybutanedioate decarboxylase: BBN63_16025.
* dTDP-3-methyl-4-oxo-2,6-dideoxy-D-glucose <=> dTDP-3-methyl-4-oxo-2,6-dideoxy-L-allose (R08934, EC 5.1.3.-). Catalysed by NDP-hexose 5-epimerase: BBN63_24990.
* L-Aspartate <=> (2S)-2-Nitrobutanedioate. L-Aspartate + 3 NADPH + 3 H+ + 3 Oxygen <=> (2S)-2-Nitrobutanedioate + 3 NADP+ + 4 H2O (R12907, EC 1.14.13.248). Catalysed by L-aspartate N-monooxygenase (nitrosuccinate-forming): BBN63_20140.
* (2S)-2-Nitrobutanedioate <=> Nitrite. (2S)-2-Nitrobutanedioate <=> Fumarate + Nitrite (R12947, EC 4.3.99.5). Catalysed by nitrosuccinate lyase: BBN63_20145.
* 2-Hydroxy-5-methyl-1-naphthoate <=> 2,7-Dihydroxy-5-methyl-1-naphthoate. 2-Hydroxy-5-methyl-1-naphthoate + 2 Reduced ferredoxin + 2 H+ + Oxygen <=> 2,7-Dihydroxy-5-methyl-1-naphthoate + 2 Oxidized ferredoxin + H2O (R10796, EC 1.14.15.31). Catalysed by 2-hydroxy-5-methyl-1-naphthoate 7-hydroxylase: BBN63_00305, BBN63_09460, BBN63_21345.
* delta-Carotene <=> alpha-Carotene (R06962, EC 5.5.1.19). Catalysed by lycopene beta-cyclase: BBN63_01745.
* Fe-coproporphyrin III <=> Heme. Fe-coproporphyrin III + 2 Hydrogen peroxide <=> Heme + 2 CO2 + 4 H2O (R11522, EC 1.3.98.5). Catalysed by hydrogen peroxide-dependent heme synthase: BBN63_06600.
* L-Arogenate <=> L-Phenylalanine. L-Arogenate <=> L-Phenylalanine + H2O + CO2 (R00691, EC 4.2.1.51). Catalysed by prephenate dehydratase: BBN63_17125.
* Cadaverine => N-Hydroxycadaverine. Cadaverine + FADH2 + Oxygen <=> N-Hydroxycadaverine + FAD + H2O (R13598, EC 1.14.13.-). Catalysed by putrescine/cadaverine/1,3-diaminopropane N-hydroxylase: BBN63_16005, BBN63_26555.
* trans,trans-Farnesyl diphosphate <=> di-trans,poly-cis-Undecaprenyl diphosphate. trans,trans-Farnesyl diphosphate + 8 Isopentenyl diphosphate <=> di-trans,poly-cis-Undecaprenyl diphosphate + 8 Diphosphate (R06447, EC 2.5.1.31). Catalysed by undecaprenyl diphosphate synthase: BBN63_03265, BBN63_24030.
* trans,trans-Farnesyl diphosphate <=> (1E,4S,5E,7R)-Germacra-1(10),5-dien-11-ol. trans,trans-Farnesyl diphosphate + H2O <=> (1E,4S,5E,7R)-Germacra-1(10),5-dien-11-ol + Diphosphate (R07647, EC 4.2.3.22). Catalysed by germacradienol/geosmin synthase: BBN63_17575.
* (1E,4S,5E,7R)-Germacra-1(10),5-dien-11-ol <=> Geosmin. (1E,4S,5E,7R)-Germacra-1(10),5-dien-11-ol + H2O <=> Geosmin + Acetone (R09487, EC 4.1.99.16). Catalysed by germacradienol/geosmin synthase: BBN63_17575.
* Acyl-carrier protein + Malonyl-CoA <=> Malonyl-[acyl-carrier protein]. Malonyl-CoA + Acyl-carrier protein <=> CoA + Malonyl-[acyl-carrier protein] (R01626, EC 2.3.1.39). Catalysed by [acyl-carrier-protein] S-malonyltransferase: BBN63_24430, BBN63_28600.
* Ultra-long-chain mono-unsaturated trans-2-enoyl-[acyl-carrier protein] <=> Ultra-long-chain mono-unsaturated acyl-[acyl-carrier protein]. Ultra-long-chain mono-unsaturated acyl-[acyl-carrier protein] + NAD+ <=> Ultra-long-chain mono-unsaturated trans-2-enoyl-[acyl-carrier protein] + NADH + H+ (R13269, EC 1.3.1.118). Catalysed by meromycolic acid enoyl-[acyl-carrier protein] reductase: BBN63_27435.
* Ultra-long-chain di-unsaturated trans-2-enoyl-[acyl-carrier protein] <=> Ultra-long-chain di-unsaturated acyl-[acyl-carrier protein]. Ultra-long-chain di-unsaturated acyl-[acyl-carrier protein] + NAD+ <=> Ultra-long-chain di-unsaturated trans-2-enoyl-[acyl-carrier protein] + NADH + H+ (R13273, EC 1.3.1.118). Catalysed by meromycolic acid enoyl-[acyl-carrier protein] reductase: BBN63_27435.
* Acetyl-CoA <=> Malonyl-CoA. ATP + Acetyl-CoA + HCO3- <=> ADP + Orthophosphate + Malonyl-CoA (R00742, EC 6.4.1.2). Catalysed by acetyl-CoA/propionyl-CoA/long-chain acyl-CoA carboxylase, biotin carboxylase, biotin carboxyl carrier protein: BBN63_11865.
* Acetaldehyde <=> Acetate. Acetaldehyde + NAD+ + H2O <=> Acetate + NADH + H+ (R00710, EC 1.2.1.3). Catalysed by aldehyde dehydrogenase (NAD+): BBN63_11915, BBN63_14320, BBN63_28010, BBN63_32105, BBN63_32140, BBN63_32180.
* Acetate <=> Acetyl-CoA. ATP + Acetate + CoA <=> AMP + Diphosphate + Acetyl-CoA (R00235, EC 6.2.1.1). Catalysed by acetyl-CoA synthetase: BBN63_05880, BBN63_14590.
* Propanoyl-CoA + Acetyl-CoA <=> 2-Methylacetoacetyl-CoA. Propanoyl-CoA + Acetyl-CoA <=> CoA + 2-Methylacetoacetyl-CoA (R00927, EC 2.3.1.16). Catalysed by acetyl-CoA acyltransferase: BBN63_06640.
* cis-beta-D-Glucosyl-2-hydroxycinnamate <=> cis-2-Hydroxycinnamate. cis-beta-D-Glucosyl-2-hydroxycinnamate + H2O <=> cis-2-Hydroxycinnamate + D-Glucose (R04998, EC 3.2.1.21). Catalysed by beta-glucosidase: BBN63_03700, BBN63_03785, BBN63_03850, BBN63_24390; beta-glucosidase: BBN63_03730, BBN63_04590, BBN63_09045, BBN63_22740, BBN63_33420.
* Acetaldehyde <=> Acetate. Acetaldehyde + NADP+ + H2O <=> Acetate + NADPH + H+ (R00711, EC 1.2.1.-). Catalysed by aldehyde dehydrogenase: BBN63_33025.
* Malonyl-CoA <=> Dodecanoyl-[acyl-carrier protein]. Malonyl-CoA + Acetyl-CoA <=> Dodecanoyl-[acyl-carrier protein] (R11671). Catalysed by 3-oxoacyl-[acyl-carrier protein] reductase: BBN63_02445, BBN63_05740, BBN63_17595, BBN63_27055, BBN63_27345, BBN63_27430, BBN63_28630, BBN63_30005, BBN63_30210; [acyl-carrier-protein] S-malonyltransferase: BBN63_24430, BBN63_28600.
* L-Aspartate <=> Oxaloacetate. L-Aspartate + 2-Oxoglutarate <=> Oxaloacetate + L-Glutamate (R00355, EC 2.6.1.1). Catalysed by aspartate aminotransferase: BBN63_00195, BBN63_13135.
* Phosphoenolpyruvate + Glycerone <=> Pyruvate + Glycerone phosphate (R01012, EC 2.7.1.121). Catalysed by phosphoenolpyruvate---glycerone phosphotransferase subunit DhaK: BBN63_31720.
* Glycerone phosphate <=> sn-Glycerol 1-phosphate. sn-Glycerol 1-phosphate + NAD+ <=> Glycerone phosphate + NADH + H+ (R05679, EC 1.1.1.261). Catalysed by glycerol-1-phosphate dehydrogenase [NAD(P)+]: BBN63_04485.
* Glycerone phosphate <=> sn-Glycerol 1-phosphate. sn-Glycerol 1-phosphate + NADP+ <=> Glycerone phosphate + NADPH + H+ (R05680, EC 1.1.1.261). Catalysed by glycerol-1-phosphate dehydrogenase [NAD(P)+]: BBN63_04485.
* Pyruvate <=> Phosphoenolpyruvate. ATP + Pyruvate <=> ADP + Phosphoenolpyruvate (R00200, EC 2.7.1.40). Catalysed by pyruvate kinase: BBN63_09730, BBN63_26570.
* Pyruvate <=> Acetyl-CoA. Pyruvate + CoA + NAD+ <=> Acetyl-CoA + CO2 + NADH + H+ (R00209, EC 1.2.1.104). Catalysed by pyruvate dehydrogenase E1 component: BBN63_24515, BBN63_25705; dihydrolipoyl dehydrogenase: BBN63_25720; pyruvate dehydrogenase E2 component (dihydrolipoyllysine-residue acetyltransferase): BBN63_25715.
* Pyruvate <=> Acetyl-CoA. 2 Reduced ferredoxin + Acetyl-CoA + CO2 + 2 H+ <=> 2 Oxidized ferredoxin + Pyruvate + CoA (R01196, EC 1.2.7.11). Catalysed by 2-oxoglutarate/2-oxoacid ferredoxin oxidoreductase subunit alpha: BBN63_13300, BBN63_24970; 2-oxoglutarate/2-oxoacid ferredoxin oxidoreductase subunit beta: BBN63_13305, BBN63_24965.
* Oxaloacetate <=> Phosphoenolpyruvate. GTP + Oxaloacetate <=> GDP + Phosphoenolpyruvate + CO2 (R00431, EC 4.1.1.32). Catalysed by phosphoenolpyruvate carboxykinase (GTP): BBN63_11640.
* Oxaloacetate <=> Phosphoenolpyruvate. ITP + Oxaloacetate <=> IDP + Phosphoenolpyruvate + CO2 (R00726, EC 4.1.1.32). Catalysed by phosphoenolpyruvate carboxykinase (GTP): BBN63_11640.
* 4-Coumarate <=> 4-Hydroxystyrene. 4-Coumarate <=> 4-Hydroxystyrene + CO2 (R02952, EC 4.1.1.102). Catalysed by flavin prenyltransferase: BBN63_13520.
* Sinapyl alcohol <=> Syringyl lignin (R03919, EC 1.11.1.21). Catalysed by catalase-peroxidase: BBN63_17710.
* L-Tyrosine <=> 3,4-Dihydroxy-L-phenylalanine. L-Tyrosine + Oxygen <=> 3,4-Dihydroxy-L-phenylalanine + H2O (R00731, EC 1.14.18.1). Catalysed by tyrosinase: BBN63_33140.
* L-Tyrosine <=> 3-(4-Hydroxyphenyl)pyruvate. L-Tyrosine + 2-Oxoglutarate <=> 3-(4-Hydroxyphenyl)pyruvate + L-Glutamate (R00734, EC 2.6.1.1, 2.6.1.9). Catalysed by aspartate aminotransferase: BBN63_00195, BBN63_13135; histidinol-phosphate aminotransferase: BBN63_17025, BBN63_26325, BBN63_27185.
* Tyramine <=> Dopamine. Tyramine + Oxygen + NADH + H+ <=> Dopamine + NAD+ + H2O (R02383, EC 1.14.18.1). Catalysed by tyrosinase: BBN63_33140.
* Coniferyl alcohol <=> Guaiacyl lignin (R02596, EC 1.11.1.21). Catalysed by catalase-peroxidase: BBN63_17710.
* 4-Coumaryl alcohol <=> p-Hydroxyphenyl lignin (R04007, EC 1.11.1.21). Catalysed by catalase-peroxidase: BBN63_17710.
* all-trans-Neurosporene <=> beta-Zeacarotene (R04801, EC 5.5.1.19). Catalysed by lycopene beta-cyclase: BBN63_01745.
* Isopentenyl diphosphate + Geranyl diphosphate <=> 2-cis,6-trans-Farnesyl diphosphate. Geranyl diphosphate + Isopentenyl diphosphate <=> 2-cis,6-trans-Farnesyl diphosphate + Diphosphate (R08528, EC 2.5.1.68). Catalysed by short-chain Z-isoprenyl diphosphate synthase: BBN63_11405.
* Dimethylallyl diphosphate <=> tRNA containing 6-isopentenyladenosine. Dimethylallyl diphosphate + tRNA adenine <=> Diphosphate + tRNA containing 6-isopentenyladenosine (R01122, EC 2.5.1.75). Catalysed by tRNA dimethylallyltransferase: BBN63_07935.
* Dimethylallyl diphosphate <=> 1-Hydroxy-2-methyl-2-butenyl 4-diphosphate. Dimethylallyl diphosphate + 2 Oxidized ferredoxin + H2O <=> 1-Hydroxy-2-methyl-2-butenyl 4-diphosphate + 2 Reduced ferredoxin + 2 H+ (R08210, EC 1.17.7.4). Catalysed by 4-hydroxy-3-methylbut-2-en-1-yl diphosphate reductase: BBN63_11290, BBN63_20120.
* Chorismate <=> 3-[(1-Carboxyvinyl)oxy]benzoate. Chorismate <=> 3-[(1-Carboxyvinyl)oxy]benzoate + H2O (R10666, EC 4.2.1.151). Catalysed by chorismate dehydratase: BBN63_13470.
* 3-[(1-Carboxyvinyl)oxy]benzoate <=> 6-Amino-6-deoxyfutalosine. S-Adenosyl-L-methionine + 3-[(1-Carboxyvinyl)oxy]benzoate + H2O <=> 6-Amino-6-deoxyfutalosine + L-Methionine + HCO3- (R10667, EC 2.5.1.120). Catalysed by aminodeoxyfutalosine synthase: BBN63_13510.
* Dehypoxanthine futalosine <=> Cyclic dehypoxanthine futalosine. Dehypoxanthine futalosine + S-Adenosyl-L-methionine <=> Cyclic dehypoxanthine futalosine + 5'-Deoxyadenosine + L-Methionine (R08588, EC 1.21.98.1). Catalysed by cyclic dehypoxanthinyl futalosine synthase: BBN63_13460.
* Cyclic dehypoxanthine futalosine <=> 1,4-Dihydroxy-6-naphthoate. Cyclic dehypoxanthine futalosine <=> 1,4-Dihydroxy-6-naphthoate + Glycerone (R08589, EC 4.1.99.29). Catalysed by 5,8-dihydroxy-2-naphthoate synthase: BBN63_19235.
* Menaquinone <=> Menaquinol. Menaquinone + H+ + NADH <=> Menaquinol + NAD+ (R02964, EC 1.6.5.2). Catalysed by NAD(P)H dehydrogenase (quinone): BBN63_33295; NAD(P)H dehydrogenase (quinone): BBN63_05630, BBN63_14290.
* 6-Amino-6-deoxyfutalosine <=> Futalosine. 6-Amino-6-deoxyfutalosine + H2O <=> Futalosine + Ammonia (R10695, EC 3.5.4.40). Catalysed by aminodeoxyfutalosine deaminase: BBN63_08490.
* Futalosine <=> Dehypoxanthine futalosine. Futalosine + H2O <=> Dehypoxanthine futalosine + Hypoxanthine (R08587, EC 3.2.2.26). Catalysed by futalosine hydrolase: BBN63_19240.
* (1R,6R)-1,4,5,5a,6,9-Hexahydrophenazine-1,6-dicarboxylate <=> (1R,10aS)-1,4,10,10a-Tetrahydrophenazine-1,6-dicarboxylate. (1R,6R)-1,4,5,5a,6,9-Hexahydrophenazine-1,6-dicarboxylate + Oxygen <=> (1R,10aS)-1,4,10,10a-Tetrahydrophenazine-1,6-dicarboxylate + Hydrogen peroxide (R11489, EC 1.10.3.16). Catalysed by dihydrophenazinedicarboxylate synthase: BBN63_05600.
* (1R,10aS)-1,4,10,10a-Tetrahydrophenazine-1,6-dicarboxylate <=> (5aS)-5,5a-Dihydrophenazine-1,6-dicarboxylate. (1R,10aS)-1,4,10,10a-Tetrahydrophenazine-1,6-dicarboxylate + Oxygen <=> (5aS)-5,5a-Dihydrophenazine-1,6-dicarboxylate + Hydrogen peroxide (R11490, EC 1.10.3.16). Catalysed by dihydrophenazinedicarboxylate synthase: BBN63_05600.
* Phenazine-1-carboxylate <=> 1-Hydroxyphenazine. Phenazine-1-carboxylate + NADH + Oxygen + H+ <=> 1-Hydroxyphenazine + NAD+ + CO2 + H2O (R11578, EC 1.14.13.218). Catalysed by 5-methylphenazine-1-carboxylate 1-monooxygenase: BBN63_05605, BBN63_09595.
* 2,3-Dihydroxybenzoate <=> Enterochelin. 6 ATP + 3 2,3-Dihydroxybenzoate + 3 L-Serine <=> Enterochelin + 6 AMP + 6 Diphosphate (R07644, EC 6.3.2.14). Catalysed by enterobactin synthetase component D / holo-[acyl-carrier protein] synthase: BBN63_03795.
* Phylloquinol <=> Phylloquinone. Phylloquinone + NADH + H+ <=> Phylloquinol + NAD+ (R03816, EC 1.6.5.2). Catalysed by NAD(P)H dehydrogenase (quinone): BBN63_33295; NAD(P)H dehydrogenase (quinone): BBN63_05630, BBN63_14290.
* L-Valine <=> 3-Methyl-2-oxobutanoic acid. L-Valine + Pyruvate <=> 3-Methyl-2-oxobutanoic acid + L-Alanine (R01215, EC 2.6.1.66). Catalysed by alanine-synthesizing transaminase: BBN63_11615.
* L-Valine <=> 3-Methyl-2-oxobutanoic acid. L-Valine + H2O + NAD+ <=> 3-Methyl-2-oxobutanoic acid + Ammonia + NADH + H+ (R01434, EC 1.4.1.23). Catalysed by valine dehydrogenase (NAD+): BBN63_17965.
* 2-Oxoglutarate <=> Succinyl-CoA. 2 Reduced ferredoxin + Succinyl-CoA + CO2 + 2 H+ <=> 2 Oxidized ferredoxin + 2-Oxoglutarate + CoA (R01197, EC 1.2.7.11, 1.2.7.3). Catalysed by 2-oxoglutarate/2-oxoacid ferredoxin oxidoreductase subunit alpha: BBN63_13300, BBN63_24970; 2-oxoglutarate/2-oxoacid ferredoxin oxidoreductase subunit beta: BBN63_13305, BBN63_24965.
* 2-Oxoglutarate <=> Succinyl-CoA. 2-Oxoglutarate + CoA + NAD+ <=> Succinyl-CoA + CO2 + NADH + H+ (R08549, EC 1.2.1.105). Catalysed by dihydrolipoyl dehydrogenase: BBN63_25720; multifunctional 2-oxoglutarate metabolism enzyme: kgd (BBN63_10300).
* L-Glutamate <=> 2-Oxoglutarate. 2 L-Glutamate + NADP+ <=> L-Glutamine + 2-Oxoglutarate + NADPH + H+ (R00114, EC 1.4.1.13). Catalysed by glutamate synthase (NADPH) large chain: BBN63_26480; glutamate synthase (NADPH) small chain: gltD (BBN63_26485).
* L-Glutamate <=> L-Glutamyl 5-phosphate. ATP + L-Glutamate <=> ADP + L-Glutamyl 5-phosphate (R00239, EC 2.7.2.11). Catalysed by glutamate 5-kinase: BBN63_23755.
* L-Glutamate <=> N-Acetyl-L-glutamate. Acetyl-CoA + L-Glutamate <=> CoA + N-Acetyl-L-glutamate (R00259, EC 2.3.1.1). Catalysed by amino-acid N-acetyltransferase: BBN63_14110; glutamate N-acetyltransferase / amino-acid N-acetyltransferase: BBN63_28835; N-acetylglutamate synthase: BBN63_11065.
* N-Acetyl-L-glutamate <=> N-Acetyl-L-glutamate 5-phosphate. ATP + N-Acetyl-L-glutamate <=> ADP + N-Acetyl-L-glutamate 5-phosphate (R02649, EC 2.7.2.8). Catalysed by acetylglutamate kinase: BBN63_02695, BBN63_28840.
* L-Glutamate + L-Aspartate 4-semialdehyde <=> 2-Oxoglutarate + L-2,4-Diaminobutanoate (R06977, EC 2.6.1.76). Catalysed by diaminobutyrate-2-oxoglutarate transaminase: BBN63_16020, BBN63_27160.
* Links L-2,4-Diaminobutanoate and 1,3-Diaminopropane. L-2,4-Diaminobutanoate <=> 1,3-Diaminopropane + CO2 (R07650, EC 4.1.1.86). Catalysed by L-2,4-diaminobutyrate decarboxylase: BBN63_16015.
* Uroporphyrinogen I <=> Coproporphyrinogen I. Uroporphyrinogen I <=> Coproporphyrinogen I + 4 CO2 (R04972, EC 4.1.1.37). Catalysed by uroporphyrinogen decarboxylase: BBN63_06620.
* Coproporphyrinogen III <=> Coproporphyrin III. Coproporphyrinogen III + 3 Oxygen <=> Coproporphyrin III + 3 Hydrogen peroxide (R04178, EC 1.3.3.15). Catalysed by protoporphyrinogen/coproporphyrinogen III oxidase: BBN63_06605, BBN63_20055.
* Protoporphyrin <=> Magnesium protoporphyrin. ATP + Protoporphyrin + Magnesium cation + H2O <=> ADP + Orthophosphate + Magnesium protoporphyrin + 2 H+ (R03877, EC 6.6.1.1). Catalysed by magnesium chelatase subunit D: BBN63_27235.
* Heme <=> Heme O. Heme + H2O + trans,trans-Farnesyl diphosphate <=> Heme O + Diphosphate (R07411, EC 2.5.1.141). Catalysed by heme o synthase: BBN63_26920.
* Heme O <=> Heme A. Heme O + H2O + 2 Acceptor <=> Heme A + 2 Reduced acceptor (R07412, EC 1.17.99.9). Catalysed by heme a synthase: BBN63_26935.
* Heme <=> Biliverdin. Heme + 6 Reduced ferredoxin + 3 Oxygen + 6 H+ <=> Biliverdin + Fe2+ + CO + 6 Oxidized ferredoxin + 3 H2O (R11579, EC 1.14.15.20). Catalysed by heme oxygenase (biliverdin-producing, ferredoxin): BBN63_25140.
* 3-Phospho-D-glycerate <=> 3-Phospho-D-glyceroyl phosphate. ATP + 3-Phospho-D-glycerate <=> ADP + 3-Phospho-D-glyceroyl phosphate (R01512, EC 2.7.2.3). Catalysed by phosphoglycerate kinase: BBN63_26830.
* 3-Phospho-D-glycerate <=> 3-Phosphonooxypyruvate. 3-Phospho-D-glycerate + NAD+ <=> 3-Phosphonooxypyruvate + NADH + H+ (R01513, EC 1.1.1.95). Catalysed by D-3-phosphoglycerate dehydrogenase / 2-oxoglutarate reductase: BBN63_09155, BBN63_23385.
* L-Serine <=> Pyruvate. L-Serine <=> Pyruvate + Ammonia (R00220, EC 4.3.1.17, 4.3.1.19). Catalysed by L-serine dehydratase: BBN63_09405; threonine dehydratase: BBN63_09930, BBN63_11750, BBN63_15825.
* L-Serine <=> O-Phospho-L-serine. O-Phospho-L-serine + H2O <=> L-Serine + Orthophosphate (R00582, EC 3.1.3.3). Catalysed by phosphoserine phosphatase: BBN63_16950, BBN63_27465.
* O-Phospho-L-serine <=> 3-Phosphonooxypyruvate. O-Phospho-L-serine + 2-Oxoglutarate <=> 3-Phosphonooxypyruvate + L-Glutamate (R04173, EC 2.6.1.52). Catalysed by phosphoserine aminotransferase: BBN63_19355.
* L-Serine <=> L-Cysteine. L-Serine + Hydrogen sulfide <=> L-Cysteine + H2O (R00891, EC 4.2.1.22). Catalysed by cystathionine beta-synthase: BBN63_06805, BBN63_21240.
* L-Serine <=> L-Cystathionine. L-Serine + L-Homocysteine <=> L-Cystathionine + H2O (R01290, EC 4.2.1.22). Catalysed by cystathionine beta-synthase: BBN63_06805, BBN63_21240.
* L-Cystathionine <=> L-Cysteine. L-Cystathionine + H2O <=> L-Cysteine + Ammonia + 2-Oxobutanoate (R01001, EC 4.4.1.1). Catalysed by cystathionine gamma-lyase: BBN63_16965.
* L-Cystathionine <=> L-Homocysteine. L-Cystathionine + H2O <=> L-Homocysteine + Ammonia + Pyruvate (R01286, EC 4.4.1.13). Catalysed by cysteine-S-conjugate beta-lyase: BBN63_15070.
* L-Homocysteine <=> L-Methionine. 5-Methyltetrahydrofolate + L-Homocysteine <=> Tetrahydrofolate + L-Methionine (R00946, EC 2.1.1.13). Catalysed by 5-methyltetrahydrofolate--homocysteine methyltransferase: BBN63_28280.
* 2-(2'-Methylthio)ethylmalic acid <=> 3-(2'-Methylthio)ethylmalic acid (R08620, EC 4.2.1.170). Catalysed by 3-isopropylmalate/(R)-2-methylmalate dehydratase large subunit: BBN63_08910.
* 2-Oxo-5-methylthiopentanoic acid <=> Homomethionine. 2-Oxo-5-methylthiopentanoic acid + L-Amino acid <=> Homomethionine + 2-Oxo acid (R08622, EC 2.6.1.-). Catalysed by branched-chain amino acid aminotransferase: BBN63_09095, BBN63_29020.
* L-Homocysteine <=> L-Methionine. 5-Methyltetrahydropteroyltri-L-glutamate + L-Homocysteine <=> Tetrahydropteroyltri-L-glutamate + L-Methionine (R04405, EC 2.1.1.14). Catalysed by 5-methyltetrahydropteroyltriglutamate--homocysteine methyltransferase: BBN63_02665.
* L-Homocysteine <=> L-Methionine. S-Methyl-L-methionine + L-Homocysteine <=> 2 L-Methionine (R11063, EC 2.1.1.10). Catalysed by homocysteine S-methyltransferase: BBN63_06960.
* D-Glycerate <=> 2-Phospho-D-glycerate. D-Glycerate + ATP <=> 2-Phospho-D-glycerate + ADP (R08572, EC 2.7.1.165). Catalysed by glycerate 2-kinase: BBN63_01550, BBN63_05420.
* 2-Phospho-D-glycerate <=> Phosphoenolpyruvate. 2-Phospho-D-glycerate <=> Phosphoenolpyruvate + H2O (R00658, EC 4.2.1.11). Catalysed by enolase 1/2/3: BBN63_21165.
* 2-Phospho-D-glycerate <=> 3-Phospho-D-glycerate (R01518, EC 5.4.2.11). Catalysed by 2,3-bisphosphoglycerate-dependent phosphoglycerate mutase: BBN63_18790, BBN63_32090; 2,3-bisphosphoglycerate-dependent phosphoglycerate mutase: BBN63_15460, BBN63_34270.
* Ammonia <=> L-Glutamine. L-Glutamine + H2O <=> L-Glutamate + Ammonia (R00256, EC 3.5.1.2, 6.3.5.5). Catalysed by glutaminase: BBN63_03295; carbamoyl-phosphate synthase large subunit: BBN63_29325; carbamoyl-phosphate synthase small subunit: BBN63_29320; phosphoribosylformylglycinamidine synthase subunit PurQ / glutaminase: BBN63_17930.
* Acarbose <=> Acarbose 7IV-phosphate. ATP + Acarbose <=> ADP + Acarbose 7IV-phosphate (R11184, EC 2.7.1.187). Catalysed by acarbose 7IV-phosphotransferase: BBN63_04345.
* L-Proline <=> (S)-1-Pyrroline-5-carboxylate. L-Proline + NAD+ <=> (S)-1-Pyrroline-5-carboxylate + NADH + H+ (R01248, EC 1.5.1.2). Catalysed by pyrroline-5-carboxylate reductase: BBN63_13965.
* L-Proline <=> (S)-1-Pyrroline-5-carboxylate. L-Proline + NADP+ <=> (S)-1-Pyrroline-5-carboxylate + NADPH + H+ (R01251, EC 1.5.1.2). Catalysed by pyrroline-5-carboxylate reductase: BBN63_13965.
* L-Proline <=> (S)-1-Pyrroline-5-carboxylate. L-Proline + Quinone <=> (S)-1-Pyrroline-5-carboxylate + Hydroquinone (R01253, EC 1.5.5.2). Catalysed by proline dehydrogenase: BBN63_09135.
* ATP + Glycerol <=> ADP + sn-Glycerol 3-phosphate (R00847, EC 2.7.1.30). Catalysed by glycerol kinase: BBN63_28265.
* Links sn-Glycerol 3-phosphate and Glycerol. sn-Glycerol 3-phosphate + H2O <=> Glycerol + Orthophosphate (R00841, EC 3.1.3.21). Catalysed by glycerol-1-phosphatase: BBN63_00170, BBN63_27590.

Name of this pathway: Biosynthesis of secondary metabolites - Streptomyces niveus
KEGG pathway snw01110
